# Cardiolipin Biosynthesis CL(18:1(11Z)/18:1(11Z)/20:0/20:0) (SMP0099573, PW100596)

Organism: Drosophila melanogaster
Category: Metabolic

## Summary
Cardiolipin (CL) is an important component of the inner mitochondrial membrane where it constitutes about 20% of the total lipid composition. It is essential for the optimal function of numerous enzymes that are involved in mitochondrial energy metabolism (Wikipedia). Cardiolipin biosynthesis occurs mainly in the mitochondria, but there also exists an alternative synthesis route for CDP-diacylglycerol that takes place in the endoplasmic reticulum. This second route may supplement this pathway. All membrane-localized enzymes are coloured dark green in the image. First, dihydroxyacetone phosphate (or glycerone phosphate) from glycolysis is used by the cytosolic enzyme glycerol-3-phosphate dehydrogenase [NAD(+)] to synthesize sn-glycerol 3-phosphate. Second, the mitochondrial outer membrane enzyme glycerol-3-phosphate acyltransferase esterifies an acyl-group to the sn-1 position of sn-glycerol 3-phosphate to form 1-acyl-sn-glycerol 3-phosphate (lysophosphatidic acid or LPA). Third, the enzyme 1-acyl-sn-glycerol-3-phosphate acyltransferase converts LPA into phosphatidic acid (PA or 1,2-diacyl-sn-glycerol 3-phosphate) by esterifying an acyl-group to the sn-2 position of the glycerol backbone. PA is then transferred to the inner mitochondrial membrane to continue cardiolipin synthesis. Fourth, magnesium-dependent phosphatidate cytidylyltransferase catalyzes the conversion of PA into CDP-diacylglycerol. Fifth, CDP-diacylglycerol--glycerol-3-phosphate 3-phosphatidyltransferase synthesizes phosphatidylglycerophosphate (PGP). Sixth, phosphatidylglycerophosphatase and protein-tyrosine phosphatase dephosphorylates PGP to form phosphatidylglycerol (PG). Last, cardiolipin synthase catalyzes the synthesis of cardiolipin by transferring a phosphatidyl group from a second CDP-diacylglycerol to PG. It requires a divalent metal cation cofactor.

## Reactions and transport
1. NADH + Dihydroxyacetone phosphate + Hydrogen Ion => NAD + Glycerol 3-phosphate; catalysed by Glycerol-3-phosphate dehydrogenase [NAD(+)], cytoplasmic (Gpdh)
2. Glycerol 3-phosphate + cis-Vaccenoyl-CoA => Coenzyme A + LPA(18:1(11Z)/0:0); catalysed by BcDNA.GH07066 (mino)
3. LPA(18:1(11Z)/0:0) + cis-Vaccenoyl-CoA => Coenzyme A + PA(18:1(11Z)/18:1(11Z)); catalysed by 1-acyl-sn-glycerol-3-phosphate acyltransferase (Agpat1)
4. Transport: PA(18:1(11Z)/18:1(11Z)) [Mitochondrial Outer Membrane] => PA(18:1(11Z)/18:1(11Z)) [Mitochondrial Inner Membrane]
5. Cytidine triphosphate + PA(18:1(11Z)/18:1(11Z)) => Pyrophosphate + CDP-DG(18:1(11Z)/18:1(11Z)); catalysed by Phosphatidate cytidylyltransferase (CdsA-RA); EC 2.7.7.41
6. CDP-DG(18:1(11Z)/18:1(11Z)) + Glycerol 3-phosphate => Cytidine monophosphate + PGP(18:1(11Z)/18:1(11Z)); catalysed by CDP-diacylglycerol--glycerol-3-phosphate 3-phosphatidyltransferase (PL D); EC 2.7.8.5
7. Water + PGP(18:1(11Z)/18:1(11Z)) => Phosphate + PG(18:1(11Z)/18:1(11Z)); catalysed by Phosphatidylglycerophosphatase and protein-tyrosine phosphatase 1 (PTPMT1)
8. CDP-DG(20:0/20:0) + PG(18:1(11Z)/18:1(11Z)) => Cytidine monophosphate + CL(18:1(11Z)/18:1(11Z)/20:0/20:0); catalysed by Probable cardiolipin synthase (CMP-forming) (CLS)

## Linked pathways
Glycolysis via Dihydroxyacetone phosphate

## Proteins
Phosphatidate cytidylyltransferase (CdsA-RA, B6IDT4); BcDNA.GH07066 (mino, Q9Y137); 1-acyl-sn-glycerol-3-phosphate acyltransferase (Agpat1, Q9VYJ4); Glycerol-3-phosphate dehydrogenase [NAD(+)], cytoplasmic (Gpdh, Q9VML0); CDP-diacylglycerol--glycerol-3-phosphate 3-phosphatidyltransferase (PL D, Q9VE36); Phosphatidylglycerophosphatase and protein-tyrosine phosphatase 1 (PTPMT1, Q9VCI6); Probable cardiolipin synthase (CMP-forming) (CLS, Q9VBN4)

## Metabolites
CDP-DG(18:1(11Z)/18:1(11Z)); CDP-DG(20:0/20:0); CL(18:1(11Z)/18:1(11Z)/20:0/20:0); Coenzyme A; Cytidine monophosphate; Cytidine triphosphate; Dihydroxyacetone phosphate; Glycerol 3-phosphate; Hydrogen Ion; LPA(18:1(11Z)/0:0); NAD; NADH; PA(18:1(11Z)/18:1(11Z)); PG(18:1(11Z)/18:1(11Z)); PGP(18:1(11Z)/18:1(11Z)); Phosphate; Pyrophosphate; Water; cis-Vaccenoyl-CoA